One subsystem of Path2Models BMID000000140787, a genome-scale metabolic model of Dyadobacter fermentans (strain ATCC 700827 / DSM 18053 / NS114): 15 reactions and 20 genes.
The model assigns no subsystems; reactions are grouped by the KEGG pathway of their KEGG reaction, so a group may be only a fragment of its pathway. Arrows are two-way because the pipeline did not curate directions.

1. Acetyl-CoA:acetyl-CoA C-acetyltransferase, EC 2.3.1.16, 2.3.1.9
   CoA + acetoacetyl-CoA(4-) <-> 2 acetyl-CoA(4-)  (intracellular)
   Genes: Dfer_2430

2. R02670, EC 1.11.1.21, 1.11.1.6
   2 H(+) + 2 hydrogen peroxide + 2 superoxide + Cinnavalininate <-> 2 3-hydroxyanthranilate + 4 dioxygen  (intracellular)
   Genes: Dfer_1801 or Dfer_5573 or Dfer_0619

3. 5-Hydroxykynurenamine:oxygen oxidoreductase(deaminating)(flavin-containing), EC 1.4.3.4
   H2O + 5-hydroxykynurenamine + dioxygen <-> NH4(+) + H2O + hydrogen peroxide + quinoline-4,6-diol  (intracellular)
   Genes: Dfer_2278 or Dfer_5079

4. 3-Hydroxykynurenamine:oxygen oxidoreductase(deaminating)(flavin-containing), EC 1.4.3.4
   dioxygen + 3-Hydroxykynurenamine <-> NH4(+) + hydrogen peroxide + quinoline-4,8-diol  (intracellular)
   Genes: Dfer_2278 or Dfer_5079

5. 5-Hydroxytryptamine:oxygen oxidoreductase(deaminating)(flavin-containing), EC 1.4.3.21, 1.4.3.22, 1.4.3.4
   H(+) + H2O + serotonin + dioxygen <-> H(+) + (5-hydroxyindol-3-yl)acetaldehyde + NH4(+) + hydrogen peroxide  (intracellular)
   Genes: Dfer_2278 or Dfer_5079

6. 5-Hydroxyindoleacetaldehyde:NAD+ oxidoreductase, EC 1.2.1.3
   2 H(+) + NADH(2-) + (5-hydroxyindol-3-yl)acetate <-> (5-hydroxyindol-3-yl)acetaldehyde + H2O + NAD(+)  (intracellular)
   Genes: Dfer_0072 or Dfer_5034

7. 5-hydroxyindoleacetaldehyde:oxygen oxidoreductase, EC 1.2.3.1
   H(+) + (5-hydroxyindol-3-yl)acetate + hydrogen peroxide <-> (5-hydroxyindol-3-yl)acetaldehyde + H2O + dioxygen  (intracellular)
   Genes: Dfer_0072 or Dfer_5034

8. Tryptamine:oxygen oxidoreductase(deaminating), EC 1.4.3.21, 1.4.3.22, 1.4.3.4
   H(+) + H2O + dioxygen + tryptaminium <-> H(+) + NH4(+) + hydrogen peroxide + indole-3-acetaldehyde  (intracellular)
   Genes: Dfer_2278 or Dfer_5079

9. Indole-3-acetaldehyde:NAD+ oxidoreductase, EC 1.2.1.3
   H2O + indole-3-acetaldehyde + NAD(+) <-> 2 H(+) + NADH(2-) + indole-3-acetate  (intracellular)
   Genes: Dfer_0072 or Dfer_5034

10. 3-Indoleacetonitrile aminohydrolase, EC 3.5.5.1
   H(+) + indole-3-acetonitrile + 2 H2O <-> H(+) + NH4(+) + indole-3-acetate  (intracellular)
   Genes: MetaCyc_GI24_2471_MONOMER or MetaCyc_GI24_2630_MONOMER or MetaCyc_GI24_3356_MONOMER or MetaCyc_GI24_4087_MONOMER

11. (S)-3-Hydroxybutanoyl-CoA:NAD+ oxidoreductase, EC 1.1.1.157, 1.1.1.211, 1.1.1.35
   H(+) + NADH(2-) + acetoacetyl-CoA(4-) <-> (S)-3-hydroxybutanoyl-CoA(4-) + NAD(+)  (intracellular)
   Genes: Dfer_3526 or Dfer_1891 or Dfer_5650

12. (S)-3-Hydroxybutanoyl-CoA hydro-lyase, EC 4.2.1.-, 4.2.1.116, 4.2.1.17, 4.2.1.55
   H2O + crotonoyl-CoA(4-) <-> (S)-3-hydroxybutanoyl-CoA(4-)  (intracellular)
   Genes: MetaCyc_GI24_4255_MONOMER or MetaCyc_GI24_4471_MONOMER

13. 2-oxoadipate dehydrogenase complex, EC 1.2.1.52, 1.2.4.2, 1.8.1.4, 2.3.1.61
   CoA + 2-oxoadipate(2-) + NAD(+) <-> NADH(2-) + CO(2) + glutaryl-CoA(5-)  (intracellular)
   Genes: Dfer_5752

14. Glutaryl-CoA:(acceptor) 2,3-oxidoreductase (decarboxylating), EC 1.3.8.6, 1.3.99.7
   CO(2) + crotonoyl-CoA(4-) + a reduced electron-transfer flavoprotein <-> Electron-transferring flavoprotein + glutaryl-CoA(5-)  (intracellular)
   Genes: Dfer_2638 or Dfer_5685

15. R04293
   H2O + quinolinate(2-) <-> cis,cis-2-amino-3-(3-oxoprop-1-enyl)but-2-enedioate  (intracellular)

Subsystem: Tryptophan metabolism